One subsystem of fwgem Ectocarpus sp6 SP, a genome-scale metabolic model of Ectocarpus: 5 reactions and 1 gene.

1. Spermidine:(acceptor) oxidoreductase
   spermidine + dioxygen + H2O -> propane-1,3-diamine + 4-aminobutanal + hydrogen peroxide  (cytosol)
   Genes: Ecto_sp6_S_contig32_9742_1

2. rxn05118
   4-aminobutanal <-> 1-pyrroline + H2O  (cytosol)

3. RXN-6421
   dioxygen + H2O + spermine -> N-(3-aminopropyl)-4-aminobutanal + propane-1,3-diamine + hydrogen peroxide  (cytosol)
   Genes: Ecto_sp6_S_contig32_9742_1

4. RXN-6424
   N-(3-aminopropyl)-4-aminobutanal -> 1-(3-aminopropyl)-pyrrolinium + H2O  (cytosol)

5. RXN-6425
   1-(3-aminopropyl)-pyrrolinium -> H+ + 1,5-diazabicyclononane  (cytosol)

Subsystem: spermine and spermidine degradation II